Sphingolipid metabolism in [Clostridium] hylemonae (metagenomic species pangenome msp_1525)
Subsystem of Gut microbiome atlas model msp_1525, a genome-scale metabolic model of [Clostridium] hylemonae (metagenomic species pangenome msp_1525). It holds 3 reactions.
The model file names no subsystems; reactions are grouped by the subsystem or pathway that their identifiers have in BiGG, VMH, KEGG or MetaCyc, so a group may be only a fragment of its pathway.

1. beta-D-Galactosyl-1,4-beta-D-glucosylceramide galactohydrolase, EC 3.2.1.23
   H2O + LacCer => beta D-Galactose + Glucocerebroside  (cytosol)

2. beta-D-Galactosyl-1,4-beta-D-glucosylceramide galactohydrolase, EC 3.2.1.23
   H2O + LacCer => Galactose + Glucocerebroside  (cytosol)

3. Digalactosylceramide galactohydrolase, EC 3.2.1.22
   H2O + Digalactosylceramide => Galactose + Cerebroside  (cytosol)